Glycine, serine and threonine metabolism in an organism or community that the file does not name
Subsystem of Automatically generated model for Zebrafish-Brain-het - Zebrafish-Brain-het (SimonLammmm/ad-pd-retinoid), a genome-scale metabolic model of an organism or community that the file does not name. It holds 8 reactions.
The model file names no subsystems; reactions are grouped by the subsystem or pathway that their identifiers have in BiGG, VMH, KEGG or MetaCyc, so a group may be only a fragment of its pathway.

- S-Adenosyl-L-methionine + Glycine -> S-Adenosyl-L-homocysteine + Sarcosine in the cytoplasm. S-Adenosyl-L-methionine:glycine N-methyltransferase [cytosol] (EC 2.1.1.20), no gene assigned. KEGG R00367.
- Acetyl-CoA + Glycine <-> CoA + L-2-Amino-3-oxobutanoate in the mitochondrial matrix. Acetyl-CoA:glycine C-acetyltransferase [mitochondria] (EC 2.3.1.29), no gene assigned. KEGG R00371.
- H+ + L-2-Amino-3-oxobutanoate -> CO2 + ammonioacetone in the mitochondrial matrix. L-2-amino-3-oxobutanoate decarboxylation, spontaneous [mitochondria] (EC 1.1.1.381), no gene assigned.
- 2-Oxoglutarate + Glycine <-> L-Glutamate + Glyoxylate in the mitochondrial matrix. Glycine:2-oxoglutarate aminotransferase [mitochondria] (EC 2.6.1.44), no gene assigned. KEGG R00372.
- NAD+ + CoA + 2-Oxobutanoate -> NADH + CO2 + Propanoyl-CoA in the cytoplasm. 2-Oxobutanoate dehydrogenase [cytosol] (EC 1.2.7.1), no gene assigned.
- Glycine + Lipoylprotein S2X -> CO2 + S Aminomethyldihydrolipoylprotein CH6NS2X in the mitochondrial matrix. glycine:lipoylprotein oxidoreductase (decarboxylating and acceptor-aminomethylating) [mitochondria] (EC 1.4.4.2), no gene assigned. KEGG R03425.
- 5,6,7,8-Tetrahydrofolate + S Aminomethyldihydrolipoylprotein CH6NS2X <-> Ammonia + 5,10-Methylenetetrahydrofolate + Dihydrolipolprotein H2S2X in the mitochondrial matrix. S-aminomethyldihydrolipoylprotein:(6S)-tetrahydrofolate aminomethyltransferase (ammonia-forming) [mitochondria] (EC 2.1.2.10), no gene assigned. KEGG R04125.
- NAD+ + Dihydrolipolprotein H2S2X -> NADH + H+ + Lipoylprotein S2X in the mitochondrial matrix. dihydrolipoylprotein:NAD+ oxidoreductase [mitochondria] (EC 1.8.1.4), no gene assigned. KEGG R03815.